glycogen degradation I in an organism or community that the file does not name
Subsystem of GCA_002925905.1 (dienerlab/2026_strain_course), a genome-scale metabolic model of an organism or community that the file does not name. It holds 58 reactions and 16 genes.

- H2O + Sucrose => D-Glucose + D-Fructose in the cytosol. sucrose glucohydrolase (EC 3.2.1.20), encoded by PRDB01000001_1_322 or PRDB01000001_1_739 or PRDB01000006_1_27 or PRDB01000006_1_33 or PRDB01000010_1_225 or PRDB01000010_1_38 or PRDB01000013_1_95 or PRDB01000015_1_103. KEGG R00801, R06087; MetaNetX MNXR104638.
- D-Glucose + ATP => H+ + ADP + D-glucose-6-phosphate in the cytosol. ATP:D-glucose 6-phosphotransferase (EC 2.7.1.1, 2.7.1.2), encoded by PRDB01000009_1_21. KEGG R00299; MetaNetX MNXR100612.
- Glucose-1-phosphate <=> D-glucose-6-phosphate in the cytosol. alpha-D-Glucose 1-phosphate 1,6-phosphomutase (EC 5.4.2.2), encoded by PRDB01000008_1_60. KEGG R08639; MetaNetX MNXR102548.
- D-Glucose + ITP => H+ + D-glucose-6-phosphate + IDP in the cytosol. ITP:D-glucose 6-phosphotransferase (EC 2.7.1.1, 2.7.1.2), encoded by PRDB01000009_1_21. KEGG R00725; MetaNetX MNXR105324.
- D-Glucose + dATP => H+ + D-glucose-6-phosphate + dADP in the cytosol. dATP:D-glucose 6-phosphotransferase (EC 2.7.1.1, 2.7.1.2), encoded by PRDB01000009_1_21. KEGG R01139; MetaNetX MNXR105325.
- Maltose + Amylotriose <=> D-Glucose + Maltotetraose in the cytosol. Amylomaltase (maltotriose) (EC 2.4.1.25), encoded by PRDB01000004_1_415. MetaNetX MNXR95800.
- Maltose + Maltotetraose <=> D-Glucose + Maltopentaose in the cytosol. Amylomaltase (maltotetraose) (EC 2.4.1.25), encoded by PRDB01000004_1_415. MetaNetX MNXR95801.
- Maltose + Maltopentaose <=> D-Glucose + Maltohexaose in the cytosol. Amylomaltase (maltopentaose) (EC 2.4.1.25), encoded by PRDB01000004_1_415. MetaNetX MNXR95802.
- Maltose + Maltohexaose <=> D-Glucose + Maltoheptaose in the cytosol. Amylomaltase (maltohexaose) (EC 2.4.1.25), encoded by PRDB01000004_1_415. MetaNetX MNXR95803.
- ATP + D-Fructose => H+ + ADP + D-fructose-6-phosphate in the cytosol. ATP:D-fructose 6-phosphotransferase (EC 2.7.1.1, 2.7.1.2), encoded by PRDB01000006_1_285 or PRDB01000008_1_246 or PRDB01000009_1_21. KEGG R00760; MetaNetX MNXR106668.
- D-Fructose + ITP => H+ + IDP + D-fructose-6-phosphate in the cytosol. ITP:D-fructose 6-phosphotransferase (EC 2.7.1.1, 2.7.1.2), encoded by PRDB01000009_1_21. KEGG R00876; MetaNetX MNXR106729.
- D-Fructose + dATP => H+ + D-fructose-6-phosphate + dADP in the cytosol. dATP:D-fructose 6-phosphotransferase (EC 2.7.1.1, 2.7.1.2), encoded by PRDB01000009_1_21. KEGG R01140; MetaNetX MNXR106836.
- ATP + D-Fructose => H+ + ADP + 6-O-phosphonato-beta-D-fructofuranose in the cytosol. ATP:D-fructose 6-phosphotransferase (EC 2.7.1.1, 2.7.1.2), encoded by PRDB01000006_1_285 or PRDB01000008_1_246 or PRDB01000009_1_21.
- D-Fructose + ITP => H+ + IDP + 6-O-phosphonato-beta-D-fructofuranose in the cytosol. ITP:D-fructose 6-phosphotransferase (EC 2.7.1.1, 2.7.1.2), encoded by PRDB01000009_1_21.
- D-Fructose + dATP => H+ + dADP + 6-O-phosphonato-beta-D-fructofuranose in the cytosol. dATP:D-fructose 6-phosphotransferase (EC 2.7.1.1, 2.7.1.2), encoded by PRDB01000009_1_21.
- Ribose 1-phosphate <=> ribose-5-phosphate in the cytosol. D-Ribose 1,5-phosphomutase (EC 5.4.2.2), encoded by PRDB01000001_1_932 or PRDB01000008_1_60. MetaNetX MNXR106810.
- ATP + D-Mannose => H+ + ADP + D-mannose-6-phosphate in the cytosol. ATP:D-mannose 6-phosphotransferase (EC 2.7.1.1, 2.7.1.2), encoded by PRDB01000009_1_21. KEGG R01326; MetaNetX MNXR95795.
- ITP + D-Mannose => H+ + IDP + D-mannose-6-phosphate in the cytosol. ITP:D-mannose 6-phosphotransferase (EC 2.7.1.1, 2.7.1.2), encoded by PRDB01000009_1_21. KEGG R01327; MetaNetX MNXR105328.
- dATP + D-Mannose => H+ + D-mannose-6-phosphate + dADP in the cytosol. dATP:D-mannose 6-phosphotransferase (EC 2.7.1.1, 2.7.1.2), encoded by PRDB01000009_1_21. KEGG R01330; MetaNetX MNXR105329.
- ATP + GLUM => H+ + ADP + D-Glucosamine phosphate in the cytosol. ATP:D-glucosamine 6-phosphotransferase (EC 2.7.1.1, 2.7.1.2), encoded by PRDB01000009_1_21. KEGG R01961; MetaNetX MNXR100613.
- ITP + GLUM => H+ + IDP + D-Glucosamine phosphate in the cytosol. ITP:D-glucosamine 6-phosphotransferase (EC 2.7.1.1, 2.7.1.2), encoded by PRDB01000009_1_21. KEGG R01964; MetaNetX MNXR105330.
- dATP + GLUM => H+ + D-Glucosamine phosphate + dADP in the cytosol. dATP:D-glucosamine 6-phosphotransferase (EC 2.7.1.1, 2.7.1.2), encoded by PRDB01000009_1_21. KEGG R01965; MetaNetX MNXR105331.
- ATP + D-Hexose => ADP + D-Hexose 6-phosphate in the cytosol. ATP:D-hexose 6-phosphotransferase (EC 2.7.1.1, 2.7.1.2), encoded by PRDB01000009_1_21. KEGG R02848; MetaNetX MNXR107773.
- ITP + D-Hexose => IDP + D-Hexose 6-phosphate in the cytosol. ITP:D-hexose 6-phosphotransferase (EC 2.7.1.1, 2.7.1.2), encoded by PRDB01000009_1_21. KEGG R02849; MetaNetX MNXR107774.
- dATP + D-Hexose => dADP + D-Hexose 6-phosphate in the cytosol. dATP:D-hexose 6-phosphotransferase (EC 2.7.1.1, 2.7.1.2), encoded by PRDB01000009_1_21. KEGG R02850; MetaNetX MNXR107775.
- ATP + Sorbitol => H+ + ADP + Sorbitol 6-phosphate in the cytosol. ATP:D-hexose 6-phosphotransferase (EC 2.7.1.1, 2.7.1.2), encoded by PRDB01000009_1_21. KEGG R02865; MetaNetX MNXR107786.
- ITP + Sorbitol => H+ + IDP + Sorbitol 6-phosphate in the cytosol. ITP:D-hexose 6-phosphotransferase (EC 2.7.1.1, 2.7.1.2), encoded by PRDB01000009_1_21. KEGG R02867; MetaNetX MNXR107788.
- Sorbitol + dATP => H+ + dADP + Sorbitol 6-phosphate in the cytosol. dATP:D-hexose 6-phosphotransferase (EC 2.7.1.1, 2.7.1.2), encoded by PRDB01000009_1_21. KEGG R02868; MetaNetX MNXR107789.
- alpha-D-Hexose 1-phosphate <=> alpha-D-Hexose 6-phosphate in the cytosol. alpha-D-Hexose 1-phosphate 1,6-phosphomutase (EC 5.4.2.2), encoded by PRDB01000008_1_60. KEGG R03319; MetaNetX MNXR108091.
- H2O + Amylotriose => D-Glucose + Maltose in the cytosol. Maltodextrin glucosidase (maltotriose) (EC 3.2.1.20), encoded by PRDB01000001_1_739 or PRDB01000006_1_27 or PRDB01000006_1_33 or PRDB01000010_1_38 or PRDB01000013_1_95. MetaNetX MNXR101619.
- H2O + Maltose => 2 D-Glucose in the cytosol. maltose glucohydrolase (EC 3.2.1.20), encoded by PRDB01000001_1_739 or PRDB01000006_1_27 or PRDB01000006_1_33 or PRDB01000010_1_38 or PRDB01000013_1_95. KEGG R00028; MetaNetX MNXR101350.
- Phosphate + Starch => Glucose-1-phosphate + Amylose in the cytosol. 1,4-alpha-D-Glucan:orthophosphate alpha-D-glucosyltransferase (EC 2.4.1.1), encoded by PRDB01000004_1_416 or PRDB01000004_1_422.
- Phosphate + branching glycogen <=> Glucose-1-phosphate + glycogen(n-1)branch in the cytosol. glycogen phosphorylase (EC 2.4.1.1), encoded by PRDB01000004_1_416 or PRDB01000004_1_422.
- Glucose-1-phosphate <=> beta-D-Glucose 6-phosphate in the cytosol. alpha-D-glucose 1,6-phosphomutase (EC 5.4.2.2), encoded by PRDB01000008_1_60.
- 5 H2O + Dextrin => 6 D-Glucose in the cytosol. Maltodextrin glucosidase (dextrin) (EC 3.2.1.20), encoded by PRDB01000001_1_739 or PRDB01000006_1_27 or PRDB01000006_1_33 or PRDB01000010_1_38 or PRDB01000013_1_95.
- H2O + alpha-Maltose => 2 ALPHA-D-GLUCOSE in the cytosol. maltose glucohydrolase (EC 3.2.1.20), encoded by PRDB01000001_1_739 or PRDB01000006_1_27 or PRDB01000006_1_33 or PRDB01000010_1_38 or PRDB01000013_1_95.
- ITP + ALPHA-D-GLUCOSE => H+ + IDP + 6-O-phosphonato-alpha-D-glucopyranose in the cytosol. ITP:D-glucose 6-phosphotransferase (EC 2.7.1.1, 2.7.1.2), encoded by PRDB01000009_1_21.
- dATP + ALPHA-D-GLUCOSE => H+ + dADP + 6-O-phosphonato-alpha-D-glucopyranose in the cytosol. dATP:D-glucose 6-phosphotransferase (EC 2.7.1.1, 2.7.1.2), encoded by PRDB01000009_1_21.
- ATP + ALPHA-D-GLUCOSE => H+ + ADP + 6-O-phosphonato-alpha-D-glucopyranose in the cytosol. ATP:alpha-D-glucose 6-phosphotransferase (EC 2.7.1.1, 2.7.1.2), encoded by PRDB01000009_1_21.
- H2O + beta-Maltose => 2 ALPHA-D-GLUCOSE in the cytosol. maltose glucohydrolase (EC 3.2.1.20), encoded by PRDB01000001_1_739 or PRDB01000006_1_27 or PRDB01000006_1_33 or PRDB01000010_1_38 or PRDB01000013_1_95.
- H2O + Sucrose => beta-D-Glucose + D-Fructose in the cytosol. sucrose glucohydrolase (EC 3.2.1.20), encoded by PRDB01000001_1_739 or PRDB01000006_1_27 or PRDB01000006_1_33 or PRDB01000010_1_38 or PRDB01000013_1_95.
- beta-D-Glucose + ATP => H+ + ADP + beta-D-Glucose 6-phosphate in the cytosol. ATP:beta-D-glucose 6-phosphotransferase (EC 2.7.1.1, 2.7.1.2), encoded by PRDB01000009_1_21. KEGG R01600; MetaNetX MNXR107081.
- beta-D-Glucose + ITP => H+ + IDP + beta-D-Glucose 6-phosphate in the cytosol. ITP:D-glucose 6-phosphotransferase (EC 2.7.1.1, 2.7.1.2), encoded by PRDB01000009_1_21.
- beta-D-Glucose + dATP => H+ + dADP + beta-D-Glucose 6-phosphate in the cytosol. dATP:D-glucose 6-phosphotransferase (EC 2.7.1.1, 2.7.1.2), encoded by PRDB01000009_1_21.
- H2O + Sucrose => D-Fructose + ALPHA-D-GLUCOSE in the cytosol. sucrose glucohydrolase (EC 3.2.1.20), encoded by PRDB01000001_1_739 or PRDB01000006_1_27 or PRDB01000006_1_33 or PRDB01000010_1_38 or PRDB01000013_1_95.
- Ribose 1-phosphate <=> alpha-D-Ribose 5-phosphate in the cytosol. D-Ribose 1,5-phosphomutase (EC 5.4.2.2), encoded by PRDB01000001_1_932 or PRDB01000008_1_60.
- ATP + ALPHA-D-MANNOSE => H+ + ADP + D-mannose-6-phosphate in the cytosol. ATP:D-mannose 6-phosphotransferase (EC 2.7.1.1, 2.7.1.2), encoded by PRDB01000009_1_21.
- ATP + beta-D-Mannose => H+ + ADP + D-mannose-6-phosphate in the cytosol. ATP:D-mannose 6-phosphotransferase (EC 2.7.1.1, 2.7.1.2), encoded by PRDB01000009_1_21.
- ITP + ALPHA-D-MANNOSE => H+ + IDP + D-mannose-6-phosphate in the cytosol. ITP:D-mannose 6-phosphotransferase (EC 2.7.1.1, 2.7.1.2), encoded by PRDB01000009_1_21.
- ITP + beta-D-Mannose => H+ + IDP + D-mannose-6-phosphate in the cytosol. ITP:D-mannose 6-phosphotransferase (EC 2.7.1.1, 2.7.1.2), encoded by PRDB01000009_1_21.
- dATP + ALPHA-D-MANNOSE => H+ + D-mannose-6-phosphate + dADP in the cytosol. dATP:D-mannose 6-phosphotransferase (EC 2.7.1.1, 2.7.1.2), encoded by PRDB01000009_1_21.
- dATP + beta-D-Mannose => H+ + D-mannose-6-phosphate + dADP in the cytosol. dATP:D-mannose 6-phosphotransferase (EC 2.7.1.1, 2.7.1.2), encoded by PRDB01000009_1_21.
- ATP + beta-D-Glucosamine => H+ + ADP + D-Glucosamine phosphate in the cytosol. ATP:D-glucosamine 6-phosphotransferase (EC 2.7.1.1, 2.7.1.2), encoded by PRDB01000009_1_21.
- ITP + beta-D-Glucosamine => H+ + IDP + D-Glucosamine phosphate in the cytosol. ITP:D-glucosamine 6-phosphotransferase (EC 2.7.1.1, 2.7.1.2), encoded by PRDB01000009_1_21.
- dATP + beta-D-Glucosamine => H+ + D-Glucosamine phosphate + dADP in the cytosol. dATP:D-glucosamine 6-phosphotransferase (EC 2.7.1.1, 2.7.1.2), encoded by PRDB01000009_1_21.
- ATP + FRUCTOSE => H+ + ADP + 6-O-phosphonato-beta-D-fructofuranose in the cytosol. ATP:D-fructose 6-phosphotransferase (EC 2.7.1.1, 2.7.1.2), encoded by PRDB01000006_1_285 or PRDB01000008_1_246 or PRDB01000009_1_21.
- Phosphate + Dextrin => Glucose-1-phosphate + Amylose in the cytosol. R06185 (EC 2.4.1.1), encoded by PRDB01000004_1_416 or PRDB01000004_1_422.
- 3 H2O + Maltodextrin => 4 D-Glucose in the cytosol. maltodextrin glucosidase (EC 3.2.1.20), encoded by PRDB01000001_1_739 or PRDB01000006_1_27 or PRDB01000006_1_33 or PRDB01000010_1_38 or PRDB01000013_1_95.

Genes: PRDB01000001_1_739, PRDB01000006_1_27, PRDB01000006_1_33, PRDB01000010_1_38, PRDB01000013_1_95, PRDB01000009_1_21, PRDB01000006_1_285, PRDB01000008_1_246, PRDB01000001_1_322, PRDB01000010_1_225, PRDB01000015_1_103, PRDB01000008_1_60, PRDB01000001_1_932, PRDB01000004_1_416, PRDB01000004_1_422, PRDB01000004_1_415